AGORA2 Enterobacter cloacae subsp cloacae 08XA1: Alanine and aspartate metabolism
Organism: Enterobacter cloacae subsp cloacae 08XA1
13 reactions and 26 genes.

reaction | equation | compartment | EC | gene rule | PMID
ALAR: Alanine Racemase | L-alanine ⇌ D-alanine | cytosol | 5.1.1.1 | 1203195.3.572.peg or 1203195.3.3511.peg | -
ALAALA: D-alanine--D-alanine ligase (EC 6.3.2.4) | 2 D-alanine + ATP → ADP + D-Alanyl-D-alanine + H+ + phosphate | cytosol | 6.3.2.4 | - | -
DAAD: D-Amino acid dehydrogenase | D-alanine + FAD + H2O → FADH2 + Ammonium + Pyruvate | cytosol | 1.4.99.1 | WP_015570317.1 or A965_RS0118180 | -
NACASPAH: N-Acetyl-L-Aspartate Amidohydrolase | N-acetyl-L-aspartate(2-) + H2O → Acetate + L-aspartate | cytosol | 3.5.1.15 | WP_003858068.1 or A965_RS0121030 or WP_017382881.1 | -
ARGSS: Argininosuccinate Synthase | L-aspartate + ATP + L-citrulline → AMP + N(omega)-(L-Arginino)succinate + H+ + Diphosphate | cytosol | 6.3.4.5 | 1203195.3.817_23.peg | -
ARGSL: Argininosuccinate Lyase | N(omega)-(L-Arginino)succinate ⇌ L-arginine + Fumarate | cytosol | 4.3.2.1 | 1203195.3.1354_26.peg or 1203195.3.4094_25.peg | -
ASNS1: Asparagine Synthase (Glutamine-Hydrolysing) | L-aspartate + ATP + L-glutamine + H2O → AMP + L-asparagine + L-glutamate + H+ + Diphosphate | cytosol | 6.3.5.4 | 1203195.3.319_11.peg | -
ASPNH4L: L Aspartate ammonia ligase ADP forming | L-aspartate + ATP + Ammonium ⇌ ADP + L-asparagine + H+ + phosphate | cytosol | - | A965_RS0104260 | -
HAGAT: L-Asparagine:hydroxylamine gamma-aspartyltransferase | L-asparagine + H+ + Hydroxylamine ⇌ L-Aspartylhydroxamate + Ammonium | cytosol | - | WP_006809584.1 | -
r0127: L-Asparagine Amidohydrolase / Cyanoamino Acid Metabolism / Nitrogen Metabolism Ec:3.5.1.1 Ec:3.5.1.38 | L-asparagine + H2O → L-aspartate + Ammonium | cytosol | 3.5.1.38 | 1203195.3.1999_15.peg or 1203195.3.4063_15.peg | -
ASNS2: asparagine synthetase | L-aspartate + ATP + Ammonium → AMP + L-asparagine + H+ + Diphosphate | cytosol | 6.3.1.1 | 1203195.3.2374.peg | -
ASPT: L-aspartase | L-aspartate → Fumarate + Ammonium | cytosol | 4.3.1.1 | A965_RS0114910 or aspA [WP_003855923.1] | -
ASPTA: Aspartate Transaminase | 2-Oxoglutarate + L-aspartate ⇌ L-glutamate + Oxaloacetate | cytosol | 2.6.1.1 | 1203195.3.1510.peg or 1203195.3.1521.peg or 1203195.3.2717.peg or 1203195.3.2719.peg or 1203195.3.285.peg or 1203195.3.2954.peg or 1203195.3.4275.peg or 1203195.3.50.peg | -